Metabolic pathways - Desulfococcus multivorans (part 5 of 7)
KEGG pathway dml01100
Organism: Desulfococcus multivorans (Prokaryotes > Bacteria > Thermodesulfobacteriota > Desulfococcus)
Derived from the reference map by orthology, which does not show that the pathway is active here.

GDP-DDmanHep biosynthesis, sedoheptulose-7P => GDP-DDmanHep (module M01028, partly present)
4) D-glycero-alpha-D-manno-Heptose 1-phosphate <=> GDP-D-glycero-alpha-D-manno-heptose. Reaction R09772. No gene is listed for this step.

Methionine degradation (module M00035, partly present)
1) L-Methionine <=> S-Adenosyl-L-methionine. Orthophosphate + Diphosphate + S-Adenosyl-L-methionine <=> ATP + L-Methionine + H2O (R00177, EC 2.5.1.6). Catalysed by S-adenosylmethionine synthetase: mat (Dmul_03250), metK (Dmul_18880).
2) S-Adenosyl-L-methionine <=> S-Adenosyl-L-homocysteine. Reaction R04858. No gene is listed for this step.
3) S-Adenosyl-L-homocysteine <=> L-Homocysteine. S-Adenosyl-L-homocysteine + H2O <=> Adenosine + L-Homocysteine (R00192, EC 3.13.2.1). Catalysed by adenosylhomocysteinase: ahcY (Dmul_18870).
4) L-Serine + L-Homocysteine <=> L-Cystathionine. Reaction R01290. No gene is listed for this step.

Polyamine biosynthesis, arginine => agmatine => putrescine => spermidine (module M00133, partly present)
1) L-Arginine <=> Agmatine. Reaction R00566. No gene is listed for this step.
2) Agmatine <=> Putrescine. Reaction R01157. No gene is listed for this step.
3) New starting compound: S-Adenosyl-L-methionine <=> S-Adenosylmethioninamine. S-Adenosyl-L-methionine + H+ <=> S-Adenosylmethioninamine + CO2 (R00178, EC 4.1.1.50). Catalysed by S-adenosylmethionine decarboxylase: speH (Dmul_18680).
4) S-Adenosylmethioninamine + Putrescine <=> Spermidine. S-Adenosylmethioninamine + Putrescine <=> 5'-Methylthioadenosine + Spermidine (R01920, EC 2.5.1.16). Catalysed by spermidine synthase: speE (Dmul_18670).

Benzoyl-CoA degradation, benzoyl-CoA => 3-hydroxypimeloyl-CoA (module M00541, partly present)
1) Benzoyl-CoA => Cyclohexa-1,5-diene-1-carbonyl-CoA. Benzoyl-CoA + Reduced acceptor <=> Cyclohexa-1,5-diene-1-carbonyl-CoA + Acceptor (R10961, EC 1.3.-.-). Catalysed by benzoyl-CoA reductase subunit BamB: bamB2 (Dmul_24540); benzoyl-CoA reductase subunit BamC: bamC2 (Dmul_24530).
2) Cyclohexa-1,5-diene-1-carbonyl-CoA <=> 6-Hydroxycyclohex-1-ene-1-carbonyl-CoA. Cyclohexa-1,5-diene-1-carbonyl-CoA + H2O <=> 6-Hydroxycyclohex-1-ene-1-carbonyl-CoA (R05597, EC 4.2.1.100). Catalysed by cyclohexa-1,5-dienecarbonyl-CoA hydratase: dch (Dmul_24930).
3) 6-Hydroxycyclohex-1-ene-1-carbonyl-CoA <=> 6-Oxocyclohex-1-ene-1-carbonyl-CoA. Reaction R05581. No gene is listed for this step.
4) 6-Oxocyclohex-1-ene-1-carbonyl-CoA <=> 3-Hydroxypimeloyl-CoA. 6-Oxocyclohex-1-ene-1-carbonyl-CoA + 2 H2O <=> 3-Hydroxypimeloyl-CoA (R05594, EC 3.7.1.21). Catalysed by 6-oxocyclohex-1-ene-carbonyl-CoA hydrolase: oah (Dmul_24940).

Galactose degradation, Leloir pathway, galactose => alpha-D-glucose-1P (module M00632, partly present)
1) D-Galactose <=> alpha-D-Galactose. Reaction R10619. No gene is listed for this step.
2) alpha-D-Galactose <=> alpha-D-Galactose 1-phosphate. Reaction R01092. No gene is listed for this step.
3) alpha-D-Galactose 1-phosphate + UDP-glucose <=> UDP-alpha-D-galactose + D-Glucose 1-phosphate. UDP-glucose + alpha-D-Galactose 1-phosphate <=> D-Glucose 1-phosphate + UDP-alpha-D-galactose (R00955, EC 2.7.7.12). Catalysed by UDPglucose--hexose-1-phosphate uridylyltransferase: Dmul_29350.
4) UDP-alpha-D-galactose <=> UDP-glucose. UDP-glucose <=> UDP-alpha-D-galactose (R00291, EC 5.1.3.2). Catalysed by UDP-glucose 4-epimerase: Dmul_07420, galE (Dmul_23280), Dmul_24260.

Dissimilatory nitrate reduction, nitrate => ammonia (module M00530, partly present)
1) Nitrate <=> Nitrite. Nitrite + Acceptor + H2O <=> Nitrate + Reduced acceptor (R00798, EC 1.7.99.-). Catalysed by nitrate reductase / nitrite oxidoreductase, alpha subunit: narG (Dmul_36400); nitrate reductase / nitrite oxidoreductase, beta subunit: narH (Dmul_36410); nitrate reductase gamma subunit: narI (Dmul_36430). Alternatively: Nitrate + Hydroquinone <=> Nitrite + Quinone + H2O (R09497, EC 1.7.5.1). Catalysed by nitrate reductase / nitrite oxidoreductase, alpha subunit: narG; nitrate reductase / nitrite oxidoreductase, beta subunit: narH; nitrate reductase gamma subunit: narI.
2) Nitrite <=> Ammonia. Reaction R00787 or R05712. No gene is listed for this step.

Glycogen degradation, glycogen => glucose-6P (module M00855, partly present)
1) Starch <=> D-Glucose 1-phosphate. Starch + Orthophosphate <=> Amylose + D-Glucose 1-phosphate (R02111, EC 2.4.1.1). Catalysed by glycogen phosphorylase: glpV (Dmul_01560), glgP1 (Dmul_16000), glgP2 (Dmul_16810), glg3 (Dmul_22280).
2) D-Glucose 1-phosphate <=> D-Glucose 6-phosphate (R08639, EC 5.4.2.2). Catalysed by phosphoglucomutase: pgm; phosphomannomutase / phosphoglucomutase: algC.

Further reactions
* Propenoyl-CoA <=> Propanoyl-CoA. Propanoyl-CoA + NADP+ <=> Propenoyl-CoA + NADPH + H+ (R00919, EC 1.3.1.-). Catalysed by acrylyl-CoA reductase (NADPH): Dmul_06180.
* (3S)-Citramalyl-CoA <=> Acetyl-CoA + Pyruvate (R00237, EC 4.1.3.25). Catalysed by malyl-CoA/(S)-citramalyl-CoA lyase: Dmul_11170.
* 2-Hydroxymuconate <=> gamma-Oxalocrotonate (R03966, EC 5.3.2.6). Catalysed by 4-oxalocrotonate tautomerase: Dmul_14670.
* 2-Hydroxy-5-methyl-cis,cis-muconate <=> 2-Oxo-5-methyl-cis-muconate (R05389, EC 5.3.2.6). Catalysed by 4-oxalocrotonate tautomerase: Dmul_14670.
* 3-Oxo-OPC8-CoA <=> OPC6-CoA. OPC6-CoA + Acetyl-CoA <=> CoA + 3-Oxo-OPC8-CoA (R07891, EC 2.3.1.16). Catalysed by acetyl-CoA acyltransferase: fadA.
* 3-Oxo-OPC6-CoA <=> OPC4-CoA. OPC4-CoA + Acetyl-CoA <=> CoA + 3-Oxo-OPC6-CoA (R07895, EC 2.3.1.16). Catalysed by acetyl-CoA acyltransferase: fadA.
* 3-Oxo-OPC4-CoA <=> (+)-7-Isojasmonic acid CoA. (+)-7-Isojasmonic acid CoA + Acetyl-CoA <=> CoA + 3-Oxo-OPC4-CoA (R07899, EC 2.3.1.16). Catalysed by acetyl-CoA acyltransferase: fadA.
* 2-Oxoglutarate <=> L-Glutamate. L-Glutamate + NADP+ + H2O <=> 2-Oxoglutarate + Ammonia + NADPH + H+ (R00248, EC 1.4.1.13, 1.4.1.4). Catalysed by glutamate dehydrogenase (NADP+): gdhA2 (Dmul_20360); glutamate synthase (NADPH) large chain: Dmul_27380, Dmul_35240; glutamate synthase (NADPH) small chain: nfnB (Dmul_06280).
* D-Erythrose 4-phosphate + Glycerone phosphate <=> Sedoheptulose 1,7-bisphosphate. Sedoheptulose 1,7-bisphosphate <=> Glycerone phosphate + D-Erythrose 4-phosphate (R01829, EC 4.1.2.13). Catalysed by fructose-bisphosphate aldolase, class II: Dmul_11710.
* 5'-Methylthioadenosine <=> S-Methyl-5-thio-D-ribose 1-phosphate. 5'-Methylthioadenosine + Orthophosphate <=> Adenine + S-Methyl-5-thio-D-ribose 1-phosphate (R01402, EC 2.4.2.28). Catalysed by purine-nucleoside/S-methyl-5'-thioadenosine phosphorylase / adenosine deaminase: Dmul_03190.
* S-Methyl-5-thio-D-ribose 1-phosphate <=> S-Methyl-5-thio-D-ribulose 1-phosphate (R04420, EC 5.3.1.23). Catalysed by methylthioribose-1-phosphate isomerase: mtnA (Dmul_03290).
* 2-Methyl-6-phytylquinol <=> 2,3-Dimethyl-5-phytylquinol. 2-Methyl-6-phytylquinol + S-Adenosyl-L-methionine <=> 2,3-Dimethyl-5-phytylquinol + S-Adenosyl-L-homocysteine (R07501, EC 2.1.1.295). Catalysed by MPBQ/MSBQ methyltransferase: Dmul_17470.
* 6-Geranylgeranyl-2-methylbenzene-1,4-diol <=> 6-Geranylgeranyl-2,3-dimethylbenzene-1,4-diol. S-Adenosyl-L-methionine + 6-Geranylgeranyl-2-methylbenzene-1,4-diol <=> S-Adenosyl-L-homocysteine + 6-Geranylgeranyl-2,3-dimethylbenzene-1,4-diol (R10710, EC 2.1.1.295). Catalysed by MPBQ/MSBQ methyltransferase: Dmul_17470.
* trans-Anhydromevalonate 5-phosphate <=> Isopentenyl phosphate. trans-Anhydromevalonate 5-phosphate <=> Isopentenyl phosphate + CO2 (R12895, EC 4.1.1.126). Catalysed by flavin prenyltransferase: ubiX.
* 5-Oxopentanoate <=> Glutarate. 5-Oxopentanoate + NAD+ + H2O <=> Glutarate + NADH + H+ (R02401, EC 1.2.1.20). Catalysed by succinate-semialdehyde dehydrogenase / glutarate-semialdehyde dehydrogenase: gabD.
* L-Pipecolate <=> (S)-2,3,4,5-Tetrahydropyridine-2-carboxylate. (S)-2,3,4,5-Tetrahydropyridine-2-carboxylate <=> L-Pipecolate (R08414). Catalysed by L-pipecolate oxidase: Dmul_14950.
* L-2-Aminoadipate 6-semialdehyde <=> L-2-Aminoadipate (R13037). Catalysed by L-aminoadipate-semialdehyde dehydrogenase: Dmul_14960.
* L-2-Aminoadipate <=> 2-Oxoadipate. L-2-Aminoadipate + 2-Oxoglutarate <=> 2-Oxoadipate + L-Glutamate (R01939, EC 2.6.1.39). Catalysed by 2-aminoadipate transaminase: Dmul_18770.
* D-Glycerate <=> 2-Phospho-D-glycerate. D-Glycerate + ATP <=> 2-Phospho-D-glycerate + ADP (R08572, EC 2.7.1.165). Catalysed by glycerate 2-kinase: Dmul_30080.
* alpha-D-Glucose 6-phosphate <=> beta-D-Glucose 6-phosphate (R02739, EC 5.3.1.9). Catalysed by glucose-6-phosphate isomerase: pgi.
* 2-Phosphoglycolate <=> Glycolate. 2-Phosphoglycolate + H2O <=> Glycolate + Orthophosphate (R01334, EC 3.1.3.18). Catalysed by phosphoglycolate phosphatase: Dmul_00130.
* Glycolate + Oxygen <=> Glyoxylate + Hydrogen peroxide (R00475, EC 1.1.3.15). Catalysed by glycolate dehydrogenase FAD-linked subunit: ldhA (Dmul_17500); glycolate dehydrogenase iron-sulfur subunit: ldhB (Dmul_17490).
* Glyoxylate + L-Glutamate <=> 2-Oxoglutarate + Glycine. Glycine + 2-Oxoglutarate <=> Glyoxylate + L-Glutamate (R00372, EC 2.6.1.-). Catalysed by 2-aminoadipate transaminase: Dmul_18770.
* Glyoxylate <=> Glycine. L-Alanine + Glyoxylate <=> Pyruvate + Glycine (R00369, EC 2.6.1.-). Catalysed by 2-aminoadipate transaminase: Dmul_18770.
* D-Ribulose 1-phosphate <=> Glycerone phosphate. D-Ribulose 1-phosphate <=> Glycerone phosphate + Glycolaldehyde (R12696, EC 4.1.2.17). Catalysed by L-fuculose-phosphate aldolase: fucA (Dmul_18710).
* 1,4-Dihydroxy-2-naphthoate + all-trans-Polyprenyl diphosphate <=> Demethylmenaquinol. all-trans-Polyprenyl diphosphate + 1,4-Dihydroxy-2-naphthoate <=> Demethylmenaquinol + Diphosphate + CO2 (R10757, EC 2.5.1.74). Catalysed by 1,4-dihydroxy-2-naphthoate polyprenyltransferase: Dmul_36220.
* Demethylmenaquinol <=> Menaquinol. Demethylmenaquinol + S-Adenosyl-L-methionine <=> Menaquinol + S-Adenosyl-L-homocysteine (R09736, EC 2.1.1.163). Catalysed by demethylmenaquinone methyltransferase / 2-methoxy-6-polyprenyl-1,4-benzoquinol methylase: ubiE1, ubiE2.
* N-Succinyl-2-L-amino-6-oxoheptanedioate <=> N-Succinyl-LL-2,6-diaminoheptanedioate. N-Succinyl-LL-2,6-diaminoheptanedioate + 2-Oxoglutarate <=> N-Succinyl-2-L-amino-6-oxoheptanedioate + L-Glutamate (R04475, EC 2.6.1.17). Catalysed by acetylornithine/N-succinyldiaminopimelate aminotransferase: argD.
* Phenylacetic acid <=> Phenylacetyl-CoA. ATP + Phenylacetic acid + CoA <=> AMP + Diphosphate + Phenylacetyl-CoA (R02539, EC 6.2.1.30). Catalysed by phenylacetate-CoA ligase: paaK (Dmul_11080), padJ1 (Dmul_22990), padJ2 (Dmul_23060).
* (3S)-3-Hydroxyadipyl-CoA <=> 3-Oxoadipyl-CoA. (3S)-3-Hydroxyadipyl-CoA + NAD+ <=> 3-Oxoadipyl-CoA + NADH + H+ (R06941, EC 1.1.1.157, 1.1.1.35). Catalysed by 3-hydroxyacyl-CoA dehydrogenase: hbd6; 3-hydroxybutyryl-CoA dehydrogenase: hbd6, hbd1 (Dmul_03550), hbd2 (Dmul_11550), hbd3 (Dmul_24340), hbd4 (Dmul_24660), hbd5 (Dmul_24730).
* 3-Oxoadipyl-CoA <=> Succinyl-CoA. Succinyl-CoA + Acetyl-CoA <=> CoA + 3-Oxoadipyl-CoA (R00829, EC 2.3.1.16). Catalysed by acetyl-CoA acyltransferase: fadA.
* Benzoate <=> (1R,6S)-1,6-Dihydroxycyclohexa-2,4-diene-1-carboxylate. Benzoate + NADH + H+ + Oxygen <=> (1R,6S)-1,6-Dihydroxycyclohexa-2,4-diene-1-carboxylate + NAD+ (R05621, EC 1.14.12.10). Catalysed by benzoate/toluate 1,2-dioxygenase reductase component: Dmul_26990.
* Toluate <=> cis-1,2-Dihydroxy-4-methylcyclohexa-3,5-diene-1-carboxylate. Toluate + Oxygen + NADH + H+ <=> cis-1,2-Dihydroxy-4-methylcyclohexa-3,5-diene-1-carboxylate + NAD+ (R05290, EC 1.14.12.-). Catalysed by benzoate/toluate 1,2-dioxygenase reductase component: Dmul_26990.
* o-Toluate <=> 1,2-Dihydroxy-6-methylcyclohexa-3,5-dienecarboxylate. o-Toluate + Oxygen + NADH + H+ <=> 1,2-Dihydroxy-6-methylcyclohexa-3,5-dienecarboxylate + NAD+ (R05428, EC 1.14.12.-). Catalysed by benzoate/toluate 1,2-dioxygenase reductase component: Dmul_26990.
* m-Methylbenzoate <=> 1,6-Dihydroxy-5-methylcyclohexa-2,4-dienecarboxylate. m-Methylbenzoate + NADH + Oxygen + H+ <=> 1,6-Dihydroxy-5-methylcyclohexa-2,4-dienecarboxylate + NAD+ (R05665, EC 1.14.12.-). Catalysed by benzoate/toluate 1,2-dioxygenase reductase component: Dmul_26990.
* CO2 <=> Formylmethanofuran. Formylmethanofuran + 2 Oxidized ferredoxin + H2O <=> Methanofuran + 2 Reduced ferredoxin + CO2 + 2 H+ (R03015, EC 1.2.7.12). Catalysed by formylmethanofuran dehydrogenase subunit E: fwdE (Dmul_03690).
* N-Acetyl-L-citrulline <=> L-Citrulline. N-Acetyl-L-citrulline + H2O <=> Acetate + L-Citrulline (R09107, EC 3.5.1.16). Catalysed by acetylornithine deacetylase: Dmul_08460.
* Anthraniloyl-CoA <=> 2-Methylquinolin-4-ol. Anthraniloyl-CoA + 2 Malonyl-CoA <=> 2-Methylquinolin-4-ol + 3 CO2 + 3 CoA (R12049, EC 2.3.1.-). Catalysed by acyl carrier protein: acp (Dmul_13460), Dmul_19350, Dmul_23580, acpP (Dmul_28070).
* Indoleglycerol phosphate <=> Indole. Indoleglycerol phosphate <=> Indole + D-Glyceraldehyde 3-phosphate (R02340, EC 4.2.1.20). Catalysed by tryptophan synthase alpha chain: trpA; tryptophan synthase beta chain: trpB2; tryptophan synthase beta chain: trpB1.
* Hydroxylamine <=> Nitrite. Hydroxylamine + H2O + 4 Ferricytochrome c <=> Nitrite + 4 Ferrocytochrome c + 5 H+ (R10164, EC 1.7.2.6). Catalysed by hydroxylamine dehydrogenase: Dmul_03220, Dmul_30760.
* Nitric oxide <=> Nitrous oxide. 2 Nitric oxide + 2 Ferrocytochrome c + 2 H+ <=> Nitrous oxide + 2 Ferricytochrome c + H2O (R00294, EC 1.7.2.5). Catalysed by nitric oxide reductase subunit B: Dmul_38510.
* Acetate <=> Acetyl-CoA. ATP + Acetate + CoA <=> AMP + Diphosphate + Acetyl-CoA (R00235, EC 6.2.1.1). Catalysed by acetyl-CoA synthetase: acsA3 (Dmul_19320), acsA4 (Dmul_21830), acsA5 (Dmul_23620).
* Acetyl-CoA <=> 5-Methyl-5,6,7,8-tetrahydromethanopterin. Acetyl-CoA + 5,6,7,8-Tetrahydromethanopterin <=> CoA + 5-Methyl-5,6,7,8-tetrahydromethanopterin + CO (R09096). Catalysed by acetyl-CoA decarbonylase/synthase, CODH/ACS complex subunit delta: cdhD; acetyl-CoA decarbonylase/synthase, CODH/ACS complex subunit gamma: cdhE.
* 2-Oxo-3-hydroxy-4-phosphobutanoate <=> O-Phospho-4-hydroxy-L-threonine. O-Phospho-4-hydroxy-L-threonine + 2-Oxoglutarate <=> 2-Oxo-3-hydroxy-4-phosphobutanoate + L-Glutamate (R05085, EC 2.6.1.52). Catalysed by phosphoserine aminotransferase: serC.
* D-Glyceraldehyde 3-phosphate <=> 3-Phospho-D-glycerate. D-Glyceraldehyde 3-phosphate + NADP+ + H2O <=> 3-Phospho-D-glycerate + NADPH + H+ (R01058, EC 1.2.1.9). Catalysed by glyceraldehyde-3-phosphate dehydrogenase (NADP+): gapN (Dmul_01720).
* 7,8-Dihydroneopterin 3'-triphosphate <=> 6-Pyruvoyltetrahydropterin. 7,8-Dihydroneopterin 3'-triphosphate <=> 6-Pyruvoyltetrahydropterin + Triphosphate (R04286, EC 4.2.3.12). Catalysed by 6-pyruvoyltetrahydropterin/6-carboxytetrahydropterin synthase: queD.
* (5-Formylfuran-3-yl)methyl phosphate <=> [5-(Aminomethyl)furan-3-yl]methyl phosphate. (5-Formylfuran-3-yl)methyl phosphate + L-Alanine <=> [5-(Aminomethyl)furan-3-yl]methyl phosphate + Pyruvate (R11038, EC 2.6.1.108). Catalysed by (5-formylfuran-3-yl)methyl phosphate transaminase: aspC3 (Dmul_38010).
* Ammonia <=> L-Glutamine. ATP + L-Glutamate + Ammonia <=> ADP + Orthophosphate + L-Glutamine (R00253, EC 6.3.1.2). Catalysed by glutamine synthetase: glnA (Dmul_38210).
* (2R)-3-Sulfolactate <=> 3-Sulfopyruvate. (2R)-3-Sulfolactate + NAD+ <=> 3-Sulfopyruvate + NADH + H+ (R07136, EC 1.1.1.37). Catalysed by malate dehydrogenase: mdh.
* D-Glyceraldehyde <=> D-Glycerate. D-Glyceraldehyde + H2O + Oxidized ferredoxin <=> D-Glycerate + H+ + Reduced ferredoxin (R08571, EC 1.2.7.5). Catalysed by aldehyde:ferredoxin oxidoreductase: aor2 (Dmul_08440), bamB1 (Dmul_24460), aor3 (Dmul_28730).
* L-Tyrosine <=> 3-(4-Hydroxyphenyl)pyruvate. L-Tyrosine + 2-Oxoglutarate <=> 3-(4-Hydroxyphenyl)pyruvate + L-Glutamate (R00734, EC 2.6.1.1, 2.6.1.9). Catalysed by aspartate aminotransferase: aspC1; histidinol-phosphate aminotransferase: hisC; aspartate aminotransferase: aspC2.
* Palmitoyl-CoA <=> 3-Dehydrosphinganine. Palmitoyl-CoA + L-Serine <=> 3-Dehydrosphinganine + CoA + CO2 (R01281, EC 2.3.1.50). Catalysed by serine palmitoyltransferase: bioF.
* 4'-Dephosphorylated 1-PEtN-KDO-lipid A <=> H. pylori KDO-lipid A. 4'-Dephosphorylated 1-PEtN-KDO-lipid A + H2O <=> H. pylori KDO-lipid A + (R)-3-(Tetradecanoyloxy)hexadecanoic acid (R12204, EC 3.1.1.-). Catalysed by lipid A 3-O-deacylase: Dmul_10050.
* Sarcosine <=> Glycine. Sarcosine + H2O + Oxygen <=> Glycine + Formaldehyde + Hydrogen peroxide (R00610, EC 1.5.3.1). Catalysed by sarcosine oxidase, subunit alpha: soxA (Dmul_02140); sarcosine oxidase, subunit beta: soxB (Dmul_02120); sarcosine oxidase, subunit delta: soxD (Dmul_02130).
* Sarcosine <=> Glycine. Sarcosine + Tetrahydrofolate + Oxygen <=> Glycine + 5,10-Methylenetetrahydrofolate + Hydrogen peroxide (R12967, EC 1.5.3.24). Catalysed by sarcosine oxidase, subunit alpha: soxA; sarcosine oxidase, subunit beta: soxB; sarcosine oxidase, subunit delta: soxD.
* D-Glucose 1-phosphate <=> CDP-glucose. CTP + D-Glucose 1-phosphate <=> Diphosphate + CDP-glucose (R00956, EC 2.7.7.33). Catalysed by glucose-1-phosphate cytidylyltransferase: rfbF (Dmul_32730).
* UDP-2-acetamido-2-deoxy-alpha-D-ribo-hex-3-uluronate <=> UDP-2-acetamido-3-amino-2,3-dideoxy-alpha-D-glucuronate. UDP-2-acetamido-2-deoxy-alpha-D-ribo-hex-3-uluronate + L-Glutamate <=> UDP-2-acetamido-3-amino-2,3-dideoxy-alpha-D-glucuronate + 2-Oxoglutarate (R10141, EC 2.6.1.98). Catalysed by UDP-2-acetamido-2-deoxy-ribo-hexuluronate aminotransferase: Dmul_33210.
* Decaprenol phosphate + UDP-N-acetyl-D-glucosamine <=> GlcNAc-pyrophosphoryldecaprenol. UDP-N-acetyl-D-glucosamine + Decaprenol phosphate <=> UMP + GlcNAc-pyrophosphoryldecaprenol (R12075, EC 2.7.8.35). Catalysed by UDP-GlcNAc:undecaprenyl-phosphate/decaprenyl-phosphate GlcNAc-1-phosphate transferase: Dmul_38980.
* 1D-myo-Inositol 1,3,4-trisphosphate <=> D-myo-Inositol 3,4-bisphosphate. 1D-myo-Inositol 1,3,4-trisphosphate + H2O <=> D-myo-Inositol 3,4-bisphosphate + Orthophosphate (R03427, EC 3.1.3.57). Catalysed by 3'(2'), 5'-bisphosphate nucleotidase / inositol polyphosphate 1-phosphatase: Dmul_17380.
* 1D-myo-Inositol 3-phosphate <=> myo-Inositol. 1D-myo-Inositol 3-phosphate + H2O <=> myo-Inositol + Orthophosphate (R01187, EC 3.1.3.25). Catalysed by myo-inositol-1(or 4)-monophosphatase: suhB (Dmul_11030).
* N-Acetylputrescine <=> N4-Acetylaminobutanal. N-Acetylputrescine + H2O + Oxygen <=> N4-Acetylaminobutanal + Ammonia + Hydrogen peroxide (R04025, EC 1.4.3.4). Catalysed by monoamine oxidase: Dmul_36030.
* 3'-Phosphoadenylyl sulfate <=> Sulfite. Thioredoxin + 3'-Phosphoadenylyl sulfate <=> Thioredoxin disulfide + Sulfite + Adenosine 3',5'-bisphosphate (R02021, EC 1.8.4.8). Catalysed by phosphoadenosine phosphosulfate reductase: Dmul_37040.
* Sulfite <=> Hydrogen sulfide. Hydrogen sulfide + 3 NADP+ + 3 H2O <=> Sulfite + 3 NADPH + 3 H+ (R00858, EC 1.8.1.2). Catalysed by anaerobic sulfite reductase subunit C: Dmul_00060.
* sn-Glycerol 3-phosphate <=> 1-Acyl-sn-glycerol 3-phosphate. sn-Glycerol 3-phosphate + Acyl-CoA <=> 1-Acyl-sn-glycerol 3-phosphate + CoA (R00851, EC 2.3.1.15). Catalysed by glycerol-3-phosphate O-acyltransferase: plsB (Dmul_25100).
* 1-Acyl-sn-glycerol 3-phosphate <=> Phosphatidate. Phosphatidate + CoA <=> 1-Acyl-sn-glycerol 3-phosphate + Acyl-CoA (R02241, EC 2.3.1.51). Catalysed by 1-acyl-sn-glycerol-3-phosphate acyltransferase: plsC (Dmul_09230), Dmul_16650.
* L-Arogenate <=> L-Phenylalanine. L-Arogenate <=> L-Phenylalanine + H2O + CO2 (R00691, EC 4.2.1.51). Catalysed by chorismate mutase / prephenate dehydratase: pheA.
* UDP-glucuronate <=> UDP-D-xylose. UDP-glucuronate <=> UDP-D-xylose + CO2 (R01384, EC 4.1.1.35). Catalysed by UDP-glucuronate decarboxylase: Dmul_32720, Dmul_34010.
* L-Ornithine <=> Putrescine. L-Ornithine <=> Putrescine + CO2 (R00670, EC 4.1.1.17). Catalysed by ornithine decarboxylase: Dmul_18660.
* CO <=> Acetyl-CoA. Acetyl-CoA + Tetrahydrosarcinapterin <=> CoA + 5-Methyl-H4SPT + CO (R10219). Catalysed by acetyl-CoA decarbonylase/synthase, CODH/ACS complex subunit delta: cdhD; acetyl-CoA decarbonylase/synthase, CODH/ACS complex subunit gamma: cdhE.
* 2-Methyl-6-solanyl-1,4-benzoquinol <=> Plastoquinol-9. S-Adenosyl-L-methionine + 2-Methyl-6-solanyl-1,4-benzoquinol <=> S-Adenosyl-L-homocysteine + Plastoquinol-9 (R10709, EC 2.1.1.295). Catalysed by MPBQ/MSBQ methyltransferase: Dmul_17470.
* UDP-N-acetyl-alpha-D-glucosamine <=> UDP-N-acetyl-D-mannosamine (R00420, EC 5.1.3.14). Catalysed by UDP-N-acetylglucosamine 2-epimerase (non-hydrolysing): wecB (Dmul_33970).
* Hexadecanoic acid <=> Palmitoyl-CoA. ATP + Hexadecanoic acid + CoA <=> AMP + Palmitoyl-CoA + Diphosphate (R01280, EC 6.2.1.3). Catalysed by long-chain-fatty-acid---CoA ligase: fadD1 (Dmul_08540), fadD3 (Dmul_24630), fadD5 (Dmul_28300), fadD6 (Dmul_36880).
* Ubiquinone + NADH + H+ => Ubiquinol + NAD+. Ubiquinone + NADH + H+ + 4 H+ <=> Ubiquinol + NAD+ + 4 H+ (R11945, EC 7.1.1.2). Catalysed by NADH-quinone oxidoreductase subunit A: nuoA (Dmul_18160); NADH-quinone oxidoreductase subunit E: nuoE1 (Dmul_18180), nuoE2 (Dmul_18400); NADH-quinone oxidoreductase subunit F: nuoF1 (Dmul_18190); NADH-quinone oxidoreductase subunit G: nuoG1 (Dmul_18200); NADH-quinone oxidoreductase subunit H: nuoH (Dmul_18210); NADH-quinone oxidoreductase subunit I: nuoI (Dmul_18220); NADH-quinone oxidoreductase subunit J: nuoJ (Dmul_18230); NADH-quinone oxidoreductase subunit K: nuoK (Dmul_18240); NADH-quinone oxidoreductase subunit L: nuoL (Dmul_18250); NADH-quinone oxidoreductase subunit M: nuoM (Dmul_18260); NADH-quinone oxidoreductase subunit N: nuoN (Dmul_18270); bidirectional [NiFe] hydrogenase diaphorase subunit: Dmul_00950; bidirectional [NiFe] hydrogenase diaphorase subunit: Dmul_00940; bidirectional [NiFe] hydrogenase diaphorase subunit: Dmul_00930, nuoG2 (Dmul_18420); NADH-quinone oxidoreductase subunit B/C/D: nuoBCD (Dmul_18170).
* D-Ribose 5-phosphate <=> 5-Phospho-alpha-D-ribose 1-diphosphate. ATP + D-Ribose 5-phosphate <=> AMP + 5-Phospho-alpha-D-ribose 1-diphosphate (R01049, EC 2.7.6.1). Catalysed by ribose-phosphate pyrophosphokinase: prs (Dmul_08800), prs (Dmul_27550).
* D-Ribose 5-phosphate + D-Glyceraldehyde 3-phosphate + L-Glutamine <=> Pyridoxal phosphate. D-Ribose 5-phosphate + D-Glyceraldehyde 3-phosphate + L-Glutamine <=> Pyridoxal phosphate + L-Glutamate + 3 H2O + Orthophosphate (R10089, EC 4.3.3.6). Catalysed by pyridoxal 5'-phosphate synthase pdxS subunit: pdxS (Dmul_28100); pyridoxal 5'-phosphate synthase pdxT subunit: pdxT (Dmul_28090).
* 2-Oxoadipate <=> Glutaryl-CoA. 2-Oxoadipate + CoA + NAD+ <=> Glutaryl-CoA + CO2 + NADH + H+ (R01933, EC 1.2.1.-). Catalysed by dihydrolipoyl dehydrogenase: lpdA1, lpdA2; 2-oxoglutarate dehydrogenase E2 component (dihydrolipoamide succinyltransferase): sucB.
* Malonyl-[acyl-carrier protein] + Hexadecanoyl-[acp] <=> 3-Oxostearoyl-[acp]. Hexadecanoyl-[acp] + Malonyl-[acyl-carrier protein] <=> 3-Oxostearoyl-[acp] + Acyl-carrier protein + CO2 (R07762, EC 2.3.1.179). Catalysed by 3-oxoacyl-[acyl-carrier-protein] synthase II: fabF.
* 3-Oxostearoyl-[acp] <=> (3R)-3-Hydroxyoctadecanoyl-[acyl-carrier protein]. 3-Oxostearoyl-[acp] + NADPH + H+ <=> (3R)-3-Hydroxyoctadecanoyl-[acyl-carrier protein] + NADP+ (R07763, EC 1.1.1.100). Catalysed by 3-oxoacyl-[acyl-carrier protein] reductase: fabG2, bzdZ, fabG3, fabG4.
* (3R)-3-Hydroxyoctadecanoyl-[acyl-carrier protein] <=> (2E)-Octadecenoyl-[acp]. (3R)-3-Hydroxyoctadecanoyl-[acyl-carrier protein] <=> (2E)-Octadecenoyl-[acp] + H2O (R07764, EC 2.3.1.-, 4.2.1.-). Catalysed by 3-hydroxyacyl-[acyl-carrier-protein] dehydratase: fabZ.
* (2E)-Octadecenoyl-[acp] <=> Octadecanoyl-[acyl-carrier protein]. (2E)-Octadecenoyl-[acp] + NADH + H+ <=> Octadecanoyl-[acyl-carrier protein] + NAD+ (R07765, EC 1.3.1.9). Catalysed by enoyl-[acyl-carrier protein] reductase II: Dmul_13780.
* Octanoic acid <=> [Lipoyl-carrier protein E2]-N6-octanoyl-L-lysine. ATP + Octanoic acid + Lipoyl-carrier protein E2 <=> [Lipoyl-carrier protein E2]-N6-octanoyl-L-lysine + AMP + Diphosphate (R12429, EC 6.3.1.20). Catalysed by lipoate---protein ligase: lplA (Dmul_21520).
* Retinol <=> Retinal. Retinol + NAD+ <=> Retinal + NADH + H+ (R02124, EC 1.1.1.1). Catalysed by alcohol dehydrogenase: acdA8 (Dmul_28240); alcohol dehydrogenase, propanol-preferring: Dmul_16540.
* CoA <=> Acyl-carrier protein. CoA + Apo-[acyl-carrier protein] <=> Adenosine 3',5'-bisphosphate + Acyl-carrier protein (R01625, EC 2.7.8.-). Catalysed by 4'-phosphopantetheinyl transferase: Dmul_27340.
* Pantetheine 4'-phosphate <=> Dephospho-CoA. Dephospho-CoA + H2O <=> Pantetheine 4'-phosphate + AMP (R03036, EC 3.6.1.9). Catalysed by nucleoside triphosphate diphosphatase: mazG (Dmul_10200).
* Acetoacetyl-CoA <=> Acetoacetate. ATP + Acetoacetate + CoA <=> AMP + Diphosphate + Acetoacetyl-CoA (R01357, EC 6.2.1.16). Catalysed by acetoacetyl-CoA synthetase: acsA6 (Dmul_28430).
* Acetoacetyl-CoA <=> (S)-3-Hydroxybutanoyl-CoA. (S)-3-Hydroxybutanoyl-CoA + NADP+ <=> Acetoacetyl-CoA + NADPH + H+ (R01976, EC 1.1.1.157). Catalysed by 3-hydroxybutyryl-CoA dehydrogenase: hbd6, hbd1, hbd2, hbd3, hbd4, hbd5.
* (R)-3-Hydroxybutanoyl-CoA <=> Poly-beta-hydroxybutyrate. n (R)-3-Hydroxybutanoyl-CoA <=> Poly-beta-hydroxybutyrate + n CoA (R04254, EC 2.3.1.304). Catalysed by poly[(R)-3-hydroxyalkanoate] polymerase subunit PhaC: phbC (Dmul_05680), phbC (Dmul_15280); poly[(R)-3-hydroxyalkanoate] polymerase subunit PhaE: phaE (Dmul_05670).
* Propanoyl-CoA <=> 2-Methylacetoacetyl-CoA. Propanoyl-CoA + Acetyl-CoA <=> CoA + 2-Methylacetoacetyl-CoA (R00927, EC 2.3.1.16). Catalysed by acetyl-CoA acyltransferase: fadA.
* L-Glutamate <=> L-Glutamine. L-Glutamine + H2O <=> L-Glutamate + Ammonia (R00256, EC 3.5.1.2, 6.3.5.5). Catalysed by carbamoyl-phosphate synthase large subunit: carB; carbamoyl-phosphate synthase small subunit: carA; phosphoribosylformylglycinamidine synthase subunit PurQ / glutaminase: purQ.
* L-Glutamate <=> D-Glutamate (R00260, EC 5.1.1.3). Catalysed by glutamate racemase: murI1 (Dmul_00590), murI2 (Dmul_15560).
* 2-Oxoglutarate <=> L-Glutamate. 2 L-Glutamate + NADP+ <=> L-Glutamine + 2-Oxoglutarate + NADPH + H+ (R00114, EC 1.4.1.13). Catalysed by glutamate synthase (NADPH) large chain: Dmul_27380, Dmul_35240; glutamate synthase (NADPH) small chain: nfnB.
* L-Glutamate <=> (S)-1-Pyrroline-5-carboxylate. (S)-1-Pyrroline-5-carboxylate + NAD+ + 2 H2O <=> L-Glutamate + NADH + H+ (R00707, EC 1.2.1.88). Catalysed by 1-pyrroline-5-carboxylate dehydrogenase: rocA1; RHH-type transcriptional regulator, proline utilization regulon repressor / proline dehydrogenase / delta 1-pyrroline-5-carboxylate dehydrogenase: rocA2.
* 2-Oxoglutarate <=> L-Glutamate. L-Glutamate + NAD+ + H2O <=> 2-Oxoglutarate + Ammonia + NADH + H+ (R00243, EC 1.4.1.2). Catalysed by glutamate dehydrogenase: gdhA1 (Dmul_07240).
* (4R)-4-Hydroxy-2-oxoglutarate <=> L-erythro-4-Hydroxyglutamate. L-erythro-4-Hydroxyglutamate + 2-Oxoglutarate <=> (4R)-4-Hydroxy-2-oxoglutarate + L-Glutamate (R05052, EC 2.6.1.1). Catalysed by aspartate aminotransferase: aspC1; aspartate aminotransferase: aspC2.
* L-erythro-4-Hydroxyglutamate <=> L-1-Pyrroline-3-hydroxy-5-carboxylate. L-1-Pyrroline-3-hydroxy-5-carboxylate + NAD+ + 2 H2O <=> L-erythro-4-Hydroxyglutamate + NADH + H+ (R04444, EC 1.2.1.88). Catalysed by 1-pyrroline-5-carboxylate dehydrogenase: rocA1; RHH-type transcriptional regulator, proline utilization regulon repressor / proline dehydrogenase / delta 1-pyrroline-5-carboxylate dehydrogenase: rocA2.
* L-erythro-4-Hydroxyglutamate <=> L-1-Pyrroline-3-hydroxy-5-carboxylate. L-1-Pyrroline-3-hydroxy-5-carboxylate + NADP+ + 2 H2O <=> L-erythro-4-Hydroxyglutamate + NADPH + H+ (R04445, EC 1.2.1.88). Catalysed by 1-pyrroline-5-carboxylate dehydrogenase: rocA1; RHH-type transcriptional regulator, proline utilization regulon repressor / proline dehydrogenase / delta 1-pyrroline-5-carboxylate dehydrogenase: rocA2.
* L-erythro-4-Hydroxyglutamate <=> L-4-Hydroxyglutamate semialdehyde. L-erythro-4-Hydroxyglutamate + NADH + H+ <=> L-4-Hydroxyglutamate semialdehyde + NAD+ + H2O (R05051, EC 1.2.1.88). Catalysed by 1-pyrroline-5-carboxylate dehydrogenase: rocA1; RHH-type transcriptional regulator, proline utilization regulon repressor / proline dehydrogenase / delta 1-pyrroline-5-carboxylate dehydrogenase: rocA2.
* Glyoxylate <=> Glycolate. Glycolate + Acceptor <=> Glyoxylate + Reduced acceptor (R00476, EC 1.1.99.14). Catalysed by glycolate dehydrogenase FAD-linked subunit: ldhA; glycolate dehydrogenase iron-sulfur subunit: ldhB.
* Glycine <=> L-2-Amino-3-oxobutanoic acid. Acetyl-CoA + Glycine <=> CoA + L-2-Amino-3-oxobutanoic acid (R00371, EC 2.3.1.29). Catalysed by glycine C-acetyltransferase: kbl (Dmul_15000).
* Glycine <=> L-Threonine. L-Threonine <=> Glycine + Acetaldehyde (R00751, EC 4.1.2.48). Catalysed by threonine aldolase: ltaE (Dmul_31730).
* Ammonia <=> Hydroxylamine. Ammonia + NAD+ + H2O <=> Hydroxylamine + NADH + H+ (R00143, EC 1.7.99.1). Catalysed by hydroxylamine reductase: hcp1 (Dmul_16010), hcp2 (Dmul_36490).
* Ammonia <=> Carbamoyl phosphate. ATP + Ammonia + HCO3- <=> ADP + Carbamoyl phosphate + H2O (R00150, EC 2.7.2.2). Catalysed by carbamate kinase: cpkA (Dmul_35110).
* Acetate <=> Acetyl-CoA. ATP + Acetate + CoA <=> ADP + Acetyl-CoA + Orthophosphate (R00229, EC 6.2.1.13). Catalysed by acetate---CoA ligase (ADP-forming): Dmul_20850, Dmul_27350, Dmul_29130.
* Acetate <=> Acetyl adenylate. ATP + Acetate <=> Diphosphate + Acetyl adenylate (R00316, EC 6.2.1.1). Catalysed by acetyl-CoA synthetase: acsA3, acsA4, acsA5.
* Acetyl adenylate <=> Acetyl-CoA. Acetyl adenylate + CoA <=> AMP + Acetyl-CoA (R00236, EC 6.2.1.1). Catalysed by acetyl-CoA synthetase: acsA3, acsA4, acsA5.
* (S)-Lactate <=> Lactoyl-CoA. Lactoyl-CoA + Propanoate <=> (S)-Lactate + Propanoyl-CoA (R01449, EC 2.8.3.1). Catalysed by propionate CoA-transferase: Dmul_24580, Dmul_26680.
* Acetyl phosphate <=> Acetate. Acetyl phosphate + H2O <=> Acetate + Orthophosphate (R00317, EC 3.6.1.7). Catalysed by acylphosphatase: acyP (Dmul_12310).
* L-Cysteate <=> 3-Sulfopyruvate. L-Cysteate + 2-Oxoglutarate <=> 3-Sulfopyruvate + L-Glutamate (R02433, EC 2.6.1.1). Catalysed by aspartate aminotransferase: aspC1; aspartate aminotransferase: aspC2.
* D-Alanine <=> D-Alanyl-D-alanine. ATP + 2 D-Alanine <=> ADP + Orthophosphate + D-Alanyl-D-alanine (R01150, EC 6.3.2.4). Catalysed by D-alanine-D-alanine ligase: ddlB1 (Dmul_00470), ddlB2 (Dmul_00480), ddlA (Dmul_37370).
* Pyruvate <=> Mercaptopyruvate. Mercaptopyruvate + Thioredoxin <=> Hydrogen sulfide + Pyruvate + Thioredoxin disulfide (R03105, EC 2.8.1.2). Catalysed by thiosulfate/3-mercaptopyruvate sulfurtransferase: Dmul_18010.
